One subsystem of AGORA2 Acinetobacter baumannii ZWS1122, a genome-scale metabolic model of Acinetobacter baumannii ZWS1122, version 2.01: 7 reactions and 7 genes.

1. Glutamine-Fructose-6-Phosphate Transaminase, EC 2.6.1.16
   D-Fructose 6-phosphate + L-glutamine -> D-Glucosamine 6-phosphate + L-glutamate  (cytosol)
   Genes: 1223564.3.3533.peg

2. UDP-N-Acetylglucosamine Diphosphorylase, EC 2.7.7.23
   N-Acetyl-D-glucosamine 1-phosphate + H+ + UTP -> Diphosphate + UDP-N-acetyl-alpha-D-glucosamine(2-)  (cytosol)
   Genes: 1223564.3.3532_5_4.peg

3. UDP-N-acetylglucosamine 2-epimerase, EC 5.1.3.14
   UDP-N-acetyl-alpha-D-glucosamine(2-) <-> UDP-N-acetyl-D-mannosamine  (cytosol)
   Genes: B825_RS32660

4. UDP-N-acetyl-D-glucosamine 2-epimerase (Hydrolysis), EC 3.2.1.183, 5.1.3.14, 5.1.3.7
   H2O + UDP-N-acetyl-alpha-D-glucosamine(2-) <-> N-acetyl-D-mannosamine + H+ + UDP  (cytosol)
   Genes: B825_RS32660

5. UDP-N-Acetylglucosamine 4-Epimerase, EC 5.1.3.7
   UDP-N-acetyl-alpha-D-glucosamine(2-) <-> UDP-N-acetyl-D-galactosamine(2-)  (cytosol)
   Genes: B825_RS20380 or B825_RS19725

6. UDP-N-acetylglucosamine acyltransferase, EC 2.3.1.129
   (R)-3-Hydroxytetradecanoyl-[acyl-carrier protein] + UDP-N-acetyl-alpha-D-glucosamine(2-) <-> acyl carrier protein + UDP-3-O-(3-hydroxytetradecanoyl)-N-acetylglucosamine  (cytosol)
   Genes: B825_RS30375

7. UDP-N-acetylglucosamine 1-carboxyvinyltransferase (EC 2.5.1.7)
   Phosphoenolpyruvate + UDP-N-acetyl-alpha-D-glucosamine(2-) <-> phosphate + UDP-N-acetyl-3-O-(1-carboxyvinyl)-D-glucosamine  (cytosol)
   Genes: B825_RS23055

Genes: 1223564.3.3533.peg, B825_RS32660, B825_RS20380, B825_RS19725, B825_RS30375, B825_RS23055, 1223564.3.3532_5_4.peg

Subsystem: Aminosugar metabolism